Generated by homology with MetaCyc database (JunGeng/Microbiota-D3): beta-1,4-D-mannosyl-N-acetyl-D-glucosamine degradation
Organism: Bacteroides ovatus
3 reactions and 3 genes.

1. beta-1,4-D-mannosyl-N-acetyl-D-glucosamine phosphorylase, EC 2.4.1.320
   4-O-beta-D-mannopyranosyl-N-acetyl-D-glucosamine + phosphate <=> alpha-D-mannose 1-phosphate + N-Acetyl-D-glucosamine  (system)
   Genes: Bovatus_RS02850 [WP_004318517.1]

2. phosphomannomutase;phosphomannose mutase, EC 5.4.2.8
   alpha-D-mannose 1-phosphate <=> D-mannose-6-phosphate  (system)
   Genes: glmM [WP_004297312.1]

3. phosphomannose isomerase;mannose-6-phosphate isomerase, EC 5.3.1.8
   D-mannose-6-phosphate <=> beta-D-fructofuranose 6-phosphate  (system)
   Genes: Bovatus_RS05710 [WP_004300018.1]